One subsystem of Prevotella ruminicola (mohammadrezazargar/cowmunity1.0), a genome-scale metabolic model of an organism or community that the file does not name: 3 reactions and 1 gene.
The model file names no subsystems; reactions are grouped by the subsystem or pathway that their identifiers have in BiGG, VMH, KEGG or MetaCyc, so a group may be only a fragment of its pathway.

1. Palmitoyl-CoA:retinol O-acyltransferase, EC 2.3.1.76
   Palmitoyl-CoA + Retinol <-> CoA + Retinol palmitate  (cytosol_0)
   Genes: fig|81582.3.peg.513

2. Acyl-CoA:retinol O-acyltransferase, EC 2.3.1.76
   Retinol + Acyl-CoA <-> CoA + H+ + Retinyl ester  (cytosol_0)
   Genes: fig|81582.3.peg.513

3. Palmitoyl-CoA:retinol O-acyltransferase, EC 2.3.1.76
   Palmitoyl-CoA + 11-cis-Retinol <-> CoA + 11-cis-Retinyl palmitate  (cytosol_0)
   Genes: fig|81582.3.peg.513

Subsystem: Retinol metabolism